Caenorhabditis_elegans_metabolic_network_model_iCEL1273 (LewisLabUCSD/celegans_reconciliation): Miscellaneous
Organism: Caenorhabditis elegans
29 reactions and 26 genes.

1. NADPH2:quinone oxidoreductase (RC02364)
   H+ + NADPH + Ubiquinone -> NADP+ + Ubiquinol  (cytosol)
   Genes: F39B2.3

2. diphosphate phosphohydrolase (RC00004)
   Diphosphate + H2O -> 2 Phosphate + H+  (cytosol)
   Genes: lhpp-1 [C13C4.4]

3. diphosphate phosphohydrolase (RM00004)
   Diphosphate + H2O -> 2 Phosphate + H+  (mitochondria)
   Genes: pyp-1

4. artificial quinone conversion (q8 to q pool) (RMC0027)
   Ubiquinone-8 -> Ubiquinone  (mitochondria)

5. artificial quinone conversion (q9 to q pool) (RMC0028)
   Ubiquinone-9 -> Ubiquinone  (mitochondria)

6. NADH:ferricytochrome-b5 oxidoreductase (RC00100)
   NADH + H+ + 2 Ferricytochrome b5 <-> NAD+ + 2 Ferrocytochrome b5  (cytosol)
   Genes: T05H4.4 or hpo-19

7. NADPH:ferricytochrome-b5 oxidoreductase (RC08539)
   NADPH + H+ + 2 Ferricytochrome b5 <-> NADP+ + 2 Ferrocytochrome b5  (cytosol)
   Genes: emb-8

8. 2-alkenal reductase (RC02463)
   Hexadecenal + NADPH + H+ -> Hexadecanal + NADP+  (cytosol)
   Genes: unknown gene

9. D-alanine:oxygen oxidoreductase (deaminating) (RC05861)
   D-Alanine + H2O + O2 -> Hydrogen peroxide + Ammonium + Pyruvate  (cytosol)
   Genes: daao-1

10. NADPH:oxygen oxidoreductase (RC07172)
   H+ + NADPH + O2 -> Hydrogen peroxide + NADP+  (cytosol)
   Genes: bli-3

11. NADH:oxygen oxidoreductase (RC07171)
   H+ + NADH + O2 -> Hydrogen peroxide + NAD+  (cytosol)
   Genes: bli-3

12. thiosulfate:cyanide sulfurtranserase (RM01931)
   Hydrogen cyanide + Thiosulfate <-> H+ + Sulfite + Thiocyanate  (mitochondria)
   Genes: mpst-1 or mpst-2 or mpst-3 or mpst-4 or mpst-5 or mpst-6 or mpst-7

13. Adenosine 3,5-bisphosphate 3-phosphohydrolase (RC00188)
   H2O + Adenosine 3',5'-bisphosphate -> AMP + Phosphate  (cytosol)
   Genes: bpnt-1 [tag-231] or gpap-1 [Y6B3B.5]

14. inorganic triphosphatase (RC00138)
   H2O + Inorganic triphosphate -> H+ + Phosphate + Diphosphate  (cytosol)
   Genes: unknown gene

15. inorganic triphosphatase (mitochondrial) (RM00138)
   H2O + Inorganic triphosphate -> H+ + Phosphate + Diphosphate  (mitochondria)
   Genes: unknown gene

16. thiosulfate:cyanide sulfurtranserase (RC01931)
   Hydrogen cyanide + Thiosulfate <-> H+ + Sulfite + Thiocyanate  (cytosol)
   Genes: mpst-1 or mpst-2 or mpst-3 or mpst-4 or mpst-5 or mpst-6 or mpst-7

17. 3-mercaptopyruvate:cyanide sulfurtransferase (RC03106)
   Hydrogen cyanide + Mercaptopyruvate -> H+ + Pyruvate + Thiocyanate  (cytosol)
   Genes: mpst-1 or mpst-2 or mpst-3 or mpst-4 or mpst-5 or mpst-6 or mpst-7

18. Trihexosylceramide galactohydrolase (RC03618)
   trihexosyl ceramide + H2O <-> D-Galactose + galactosyl glucosyl ceramide  (cytosol)
   Genes: gana-1

19. Trihexosylceramide N-acetylhexosaminohydrolase (RC04184)
   trihexosyl ceramide + N-Acetyl-D-galactosamine <-> globoside + H2O  (cytosol)
   Genes: hex-1 or hex-2 or hex-3 or hex-4 or hex-5

20. alpha-N-Acetyl-D-galactosaminide N-acetylgalactosaminohydrolase (RC04183)
   globoside + N-Acetyl-D-galactosamine <-> Forssman hapten + H2O  (cytosol)
   Genes: gana-1

21. oxidation of quinone (DMN0033)
   Ubiquinol -> Ubiquinone  (cytosol) Closed in the default model.

22. tmao and urea demand for osmotic balancing (DMN0058)
   Trimethylamine N-oxide (C01104) + 2 Urea (C00086) -> Trimethylamine N-oxide (C01104_b) + 2 Urea (C00086_b)  (cytosol)

23. cyclopropane fatty acid demand (DMN0080)
   cis-3,4-methylenedecanoyl coa -> CoA  (mitochondria)

24. electron transfer flavoprotein (RMC0155)
   Electron transfer flavoprotein oxidized + FADH2 -> Electron transfer flavoprotein reduced + FAD  (mitochondria)

25. Electron-transferring-flavoprotein:ubiquinone oxidoreductase (RM04433)
   Electron transfer flavoprotein reduced + Ubiquinone -> Electron transfer flavoprotein oxidized + Ubiquinol  (mitochondria)
   Genes: let-721 and (etfa-1 [F27D4.1] and etfb-1 [F23C8.5])

Boundary reactions, cytosol, leaves the system: L-Ascorbate; 6,7-Dihydrobiopterin; 3,5-Diiodo-L-tyrosine; Forssman hapten.

Genes: F39B2.3, lhpp-1, pyp-1, T05H4.4, hpo-19, daao-1, bli-3, mpst-1, mpst-2, mpst-3, mpst-4, mpst-5, mpst-6, mpst-7, bpnt-1, gpap-1, let-721, etfa-1, etfb-1, emb-8, gana-1, hex-1, hex-2, hex-3, hex-4, hex-5